Fructose and mannose metabolism in Lactobacillus taiwanensis
Subsystem of Lactobacillus taiwanensis strain 609q (Tjmoutinho/Lactobacillus), a genome-scale metabolic model of Lactobacillus taiwanensis. It holds 6 reactions and 8 genes.
The model file names no subsystems; reactions are grouped by the subsystem or pathway that their identifiers have in BiGG, VMH, KEGG or MetaCyc, so a group may be only a fragment of its pathway.

1. ATP:6-deoxy-L-galactose 1-phosphotransferase, EC 2.7.1.52
   ATP + L-Fucose <-> ADP + H+ + L-Fucose 1-phosphate  (cytosol)
   Genes: 508451_._5_._peg_._604

2. ATP:D-fructose 1-phosphotransferase, EC 2.7.1.3
   ATP + D-Fructose <-> ADP + H+ + D-fructose-1-phosphate  (cytosol)
   Genes: 508451_._5_._peg_._2190

3. ATP:D-fructose-1-phosphate 6-phosphotransferase, EC 2.7.1.56
   ATP + D-fructose-1-phosphate <-> ADP + H+ + D-fructose-1,6-bisphosphate  (cytosol)
   Genes: (508451_._5_._peg_._1589 and 508451_._5_._peg_._604) or 508451_._5_._peg_._370

4. D-Fructose 1-phosphate D-glyceraldehyde-3-phosphate-lyase, EC 4.1.2.13
   D-fructose-1-phosphate <-> Glycerone-phosphate + D-Glyceraldehyde  (cytosol)
   Genes: 508451_._5_._peg_._11

5. L-Rhamnulose-1-phosphate lactaldehyde-lyase, EC 4.1.2.19
   L-Rhamnulose 1-phosphate <-> Glycerone-phosphate + L-Lactaldehyde  (cytosol)
   Genes: 508451_._5_._peg_._1919

6. ATP:D-glyceraldehyde 3-phosphotransferase, EC 2.7.1.28
   ATP + D-Glyceraldehyde <-> ADP + H+ + Glyceraldehyde3-phosphate  (cytosol)
   Genes: 508451_._5_._peg_._1150 or 508451_._5_._peg_._1151